One subsystem of AGORA2 Streptococcus agalactiae BSU454, a genome-scale metabolic model of Streptococcus agalactiae BSU454, version 2.01: 7 reactions and 1 gene.

1. Ferrochelatase, Cytosol
   Fe2+ + Protoporphyrin → 2 proton + Protoheme  (cytosol)

2. glutamate-1-semialdehyde aminotransferase, EC 5.4.3.8
   L-Glutamate 1-semialdehyde ⇌ 5-Amino-4-oxopentanoate  (cytosol)

3. Porphobilinogen Synthase, EC 4.2.1.24
   2 5-Amino-4-oxopentanoate → 2 Water + proton + Porphobilinogen  (cytosol)

4. Hydroxymethylbilane Synthase, EC 2.5.1.61, 4.3.1.8
   Water + 4 Porphobilinogen → Hydroxymethylbilane + 4 Ammonium  (cytosol)

5. Uroporphyrinogen-Iii Synthase, EC 4.2.1.75
   Hydroxymethylbilane → Water + Uroporphyrinogen III  (cytosol)

6. Uroporphyrinogen Decarboxylase (Uroporphyrinogen Iii), EC 4.1.1.37
   4 proton + Uroporphyrinogen III → 4 Carbon dioxide + Coproporphyrinogen III  (cytosol)

7. Coproporphyrinogen Oxidase (O2 Required), EC 1.3.3.3
   Coproporphyrinogen III + 2 proton + O2 → 2 Carbon dioxide + 2 Water + Protoporphyrinogen IX  (cytosol)
   Genes: SAG0093_RS112930

Subsystem: Heme synthesis